AGORA2 Blautia nov ERR2221270: Pentose phosphate pathway
Organism: Blautia nov ERR2221270
16 reactions and 24 genes.

1. Deoxyribokinase, EC 2.7.1.15
   ATP + 2-deoxy-D-ribose -> 2-deoxy-D-ribose 5-phosphate(2-) + ADP + H+  (cytosol)
   Genes: ERR2221270.contigs.RAST.CDS.1861 or ERR2221270.contigs.RAST.CDS.3156

2. 2-Deoxy-D-Ribose 1-Phosphate 1, 5-Phosphomutase Ec:5.4.2.7
   2-Deoxy-D-ribose 1-phosphate <-> 2-deoxy-D-ribose 5-phosphate(2-)  (cytosol)
   Genes: ERR2221270.contigs.RAST.CDS.2413

3. 6-Phosphogluconolactonase, EC 3.1.1.31
   6-phospho-D-glucono-1,5-lactone + H2O -> 6-Phospho-D-gluconate + H+  (cytosol)
   Genes: ERR2221270.contigs.RAST.CDS.3128

4. Phosphopentomutase, EC 5.4.2.-, 5.4.2.2, 5.4.2.7
   alpha-D-Ribose 1-phosphate <-> alpha-D-Ribose 5-phosphate  (cytosol)
   Genes: ERR2221270.contigs.RAST.CDS.2413

5. Phosphoribosylpyrophosphate Synthetase, EC 2.7.6.1
   ATP + alpha-D-Ribose 5-phosphate <-> AMP + H+ + 5-Phospho-alpha-D-ribose 1-diphosphate  (cytosol)
   Genes: ERR2221270.contigs.RAST.CDS.2016 or ERR2221270.contigs.RAST.CDS.514

6. Ribose-5-Phosphate Isomerase, EC 5.3.1.6
   alpha-D-Ribose 5-phosphate <-> D-ribulose 5-phosphate(2-)  (cytosol)
   Genes: ERR2221270.contigs.RAST.CDS.1010 or ERR2221270.contigs.RAST.CDS.3155

7. Ribulose 5-Phosphate 3-Epimerase, EC 5.1.3.1
   D-ribulose 5-phosphate(2-) <-> D-xylulose 5-phosphate(2-)  (cytosol)
   Genes: ERR2221270.contigs.RAST.CDS.1843

8. Transketolase, EC 2.2.1.1
   alpha-D-Ribose 5-phosphate + D-xylulose 5-phosphate(2-) <-> Glyceraldehyde 3-phosphate + Sedoheptulose 7-phosphate  (cytosol)
   Genes: ERR2221270.contigs.RAST.CDS.490 or ERR2221270.contigs.RAST.CDS.491

9. Transaldolase, EC 2.2.1.2
   Glyceraldehyde 3-phosphate + Sedoheptulose 7-phosphate <-> D-Erythrose 4-phosphate + D-Fructose 6-phosphate  (cytosol)
   Genes: ERR2221270.contigs.RAST.CDS.492

10. Sedoheptulose 1,7-bisphosphate D-glyceraldehyde-3-phosphate-lyase, EC 4.1.2.13
   Sedoheptulose 1,7-bisphosphate <-> Dihydroxyacetone phosphate + D-Erythrose 4-phosphate  (cytosol)
   Genes: ERR2221270.contigs.RAST.CDS.1860 or ERR2221270.contigs.RAST.CDS.1083 or ERR2221270.contigs.RAST.CDS.1710 or ERR2221270.contigs.RAST.CDS.1698

11. Transketolase, EC 2.2.1.1
   D-Erythrose 4-phosphate + D-xylulose 5-phosphate(2-) <-> D-Fructose 6-phosphate + Glyceraldehyde 3-phosphate  (cytosol)
   Genes: ERR2221270.contigs.RAST.CDS.490 or ERR2221270.contigs.RAST.CDS.491

12. ATPSedoheptulose 7-phosphate 1-phosphotransferase, EC 2.7.1.11
   ATP + Sedoheptulose 7-phosphate -> ADP + H+ + Sedoheptulose 1,7-bisphosphate  (cytosol)
   Genes: ERR2221270.contigs.RAST.CDS.338 or ERR2221270.contigs.RAST.CDS.1088 or ERR2221270.contigs.RAST.CDS.497 or ERR2221270.contigs.RAST.CDS.3181

13. Ribokinase, EC 2.7.1.15
   ATP + D-ribose -> ADP + H+ + alpha-D-Ribose 5-phosphate  (cytosol)
   Genes: ERR2221270.contigs.RAST.CDS.3156 or ERR2221270.contigs.RAST.CDS.1861

14. D-Ribulokinase, EC 2.7.1.47
   ATP + D-ribulose -> ADP + H+ + D-ribulose 5-phosphate(2-)  (cytosol)
   Genes: ERR2221270.contigs.RAST.CDS.1179

15. L-ribulokinase (L-ribulose), EC 2.7.1.16
   ATP + L-Ribulose -> ADP + H+ + L-Ribulose 5-phosphate  (cytosol)
   Genes: ERR2221270.contigs.RAST.CDS.1179

16. Xylulokinase, EC 2.7.1.17
   ATP + D-xylulose -> ADP + H+ + D-xylulose 5-phosphate(2-)  (cytosol)
   Genes: ERR2221270.contigs.RAST.CDS.1708 or ERR2221270.contigs.RAST.CDS.1134 or ERR2221270.contigs.RAST.CDS.1702